A KEGG organism pathway
Organism: Bradyrhizobium genosp. A (Prokaryotes > Bacteria > Alphaproteobacteria > Bradyrhizobium)
Derived from the reference map by orthology, which does not show that the pathway is active here.
Only part of this genome's gene assignments is listed here.

[Reaction sequence 1 (genes listed for only part of it)]
1) Tetrahydrofolate <=> 5,10-Methylenetetrahydrofolate. 5,10-Methylenetetrahydrofolate + Glycine + H2O <=> Tetrahydrofolate + L-Serine (R00945, EC 2.1.2.1). Catalysed by glycine hydroxymethyltransferase: glyA (ACP2YP_22515).
2) 5,10-Methylenetetrahydrofolate <=> 5,10-Methenyltetrahydrofolate. 5,10-Methylenetetrahydrofolate + NADP+ <=> 5,10-Methenyltetrahydrofolate + NADPH (R01220, EC 1.5.1.5). Catalysed by methylenetetrahydrofolate dehydrogenase (NADP+) / methenyltetrahydrofolate cyclohydrolase: folD (ACP2YP_01830), folD (ACP2YP_33945).
3) 5,10-Methenyltetrahydrofolate <=> 10-Formyltetrahydrofolate. 5,10-Methenyltetrahydrofolate + H2O <=> 10-Formyltetrahydrofolate + H+ (R01655, EC 3.5.4.9). Catalysed by methylenetetrahydrofolate dehydrogenase (NADP+) / methenyltetrahydrofolate cyclohydrolase: folD.
4) 10-Formyltetrahydrofolate <=> Tetrahydrofolate. Reaction R00943.

[Reaction sequence 2 (genes listed for only part of it)]
1) L-Methionine => S-Adenosyl-L-methionine. Orthophosphate + Diphosphate + S-Adenosyl-L-methionine <=> ATP + L-Methionine + H2O (R00177, EC 2.5.1.6). Catalysed by S-adenosylmethionine synthetase: metK (ACP2YP_27410).
2) S-Adenosyl-L-methionine => S-Adenosyl-L-homocysteine. Reaction R04858.
3) S-Adenosyl-L-homocysteine => L-Homocysteine. S-Adenosyl-L-homocysteine + H2O <=> Adenosine + L-Homocysteine (R00192, EC 3.13.2.1). Catalysed by adenosylhomocysteinase: ahcY (ACP2YP_27405).
4) L-Serine + L-Homocysteine => L-Cystathionine. Reaction R01290.

[Further reactions]
5-Methyltetrahydrofolate <=> Tetrahydrofolate. 5-Methyltetrahydrofolate + L-Homocysteine <=> Tetrahydrofolate + L-Methionine (R00946, EC 2.1.1.13). Catalysed by 5-methyltetrahydrofolate--homocysteine methyltransferase: metH (ACP2YP_36090).
Tetrahydrofolate <=> 5,10-Methylenetetrahydrofolate. [Protein]-S8-aminomethyldihydrolipoyllysine + Tetrahydrofolate <=> Dihydrolipoylprotein + 5,10-Methylenetetrahydrofolate + Ammonia (R04125, EC 2.1.2.10). Catalysed by glycine cleavage system T protein (aminomethyltransferase): gcvT (ACP2YP_26470).
5,10-Methylenetetrahydrofolate => 5-Methyltetrahydrofolate. 5-Methyltetrahydrofolate + NAD+ <=> 5,10-Methylenetetrahydrofolate + NADH + H+ (R07168, EC 1.5.1.54). Catalysed by methylenetetrahydrofolate reductase (NADH): metF (ACP2YP_36085).
5,10-Methenyltetrahydrofolate => Folinic acid. Folinic acid <=> 5,10-Methenyltetrahydrofolate + H2O (R02300, EC 2.1.2.10). Catalysed by glycine cleavage system T protein (aminomethyltransferase): gcvT.
5,10-Methenyltetrahydrofolate => Tetrahydrofolate. 5'-Phosphoribosylglycinamide + 5,10-Methenyltetrahydrofolate + H2O <=> 5'-Phosphoribosyl-N-formylglycinamide + Tetrahydrofolate (R04326, EC 2.1.2.2). Catalysed by phosphoribosylglycinamide formyltransferase 1: purN (ACP2YP_18110).
10-Formyltetrahydrofolate => Tetrahydrofolate. 10-Formyltetrahydrofolate + H2O <=> Formate + Tetrahydrofolate (R00944, EC 3.5.1.10). Catalysed by formyltetrahydrofolate deformylase: purU (ACP2YP_27540), purU (ACP2YP_33950).
10-Formyltetrahydrofolate <=> Tetrahydrofolate. 10-Formyltetrahydrofolate + 5'-Phosphoribosylglycinamide <=> Tetrahydrofolate + 5'-Phosphoribosyl-N-formylglycinamide (R04325, EC 2.1.2.2). Catalysed by phosphoribosylglycinamide formyltransferase 1: purN.
10-Formyltetrahydrofolate <=> Tetrahydrofolate. 10-Formyltetrahydrofolate + 1-(5'-Phosphoribosyl)-5-amino-4-imidazolecarboxamide <=> Tetrahydrofolate + 1-(5'-Phosphoribosyl)-5-formamido-4-imidazolecarboxamide (R04560, EC 2.1.2.3). Catalysed by phosphoribosylaminoimidazolecarboxamide formyltransferase / IMP cyclohydrolase: purH (ACP2YP_01630).

[Other genes on the map]
gcvP (ACP2YP_26480): glycine cleavage system P protein (glycine dehydrogenase) [K00281; EC 1.4.4.2]
lpdA (ACP2YP_02305): dihydrolipoyl dehydrogenase [K00382; EC 1.8.1.4]
lpdA (ACP2YP_21340): dihydrolipoyl dehydrogenase [K00382; EC 1.8.1.4]
gcvH (ACP2YP_26475): glycine cleavage system H protein [K02437]

Name of this pathway: One carbon pool by folate - Bradyrhizobium genosp. A
KEGG pathway bgea00670
Class: Metabolism > Metabolism of cofactors and vitamins

[Modules complete in this genome]
Glycine cleavage system (M00621)
